One subsystem of 1496.2546.PATRIC.KEGGprot.bhi (csbl/cdifficile_diet_interactions), a genome-scale metabolic model of an organism or community that the file does not name: 10 reactions and 5 genes.
The model file names no subsystems; reactions are grouped by the subsystem or pathway that their identifiers have in BiGG, VMH, KEGG or MetaCyc, so a group may be only a fragment of its pathway.
The model names genes by KEGG entries, such as cdc:CD196_1982. These are probably homologs, not this organism's own genes.

- 4-(Phosphonooxy)-threonine + H2O -> 4-Hydroxy-L-threonine + Phosphate in the cytosol. O-Phospho-4-hydroxy-L-threonine phospho-lyase (adding water) (EC 4.2.3.1), encoded by cdc:CD196_1982 or bcg:BCG9842_B3356.
- NAD + 4-(Phosphonooxy)-threonine <-> 2-Amino-3-oxo-4-phosphonooxybutyrate + NADH + H+ in the cytosol. NAD-dependent threonine 4-phosphate dehydrogenase (EC 1.1.1.262), encoded by rhj:HZY79_12550.
- H+ + 2-Amino-3-oxo-4-phosphonooxybutyrate -> 3-Amino-2-oxopropyl phosphate + CO2 in the cytosol. rxn05116, encoded by rhj:HZY79_12550.
- Pyridoxol + ATP <-> Pyridoxine phosphate + ADP + H+ in the cytosol. 2.7.1.35 (Plastidal) (EC 2.7.1.-), encoded by cdf:CD630_13530.
- O2 + Pyridoxine phosphate -> Pyridoxal phosphate + H2O2 in the cytosol. 1.4.3.5 (Plastidal), encoded by metz:METMT2_0748.
- Pyridoxal + ATP <-> Pyridoxal phosphate + ADP + H+ in the cytosol. Rxnbwi-11.D (EC 2.7.1.35), encoded by cdf:CD630_13530.
- PM + ATP <-> Pyridoxamine phosphate + ADP + H+ in the cytosol. 2.7.1.35 (Plastidal), encoded by cdf:CD630_13530.
- H2O + O2 + Pyridoxamine phosphate -> NH3 + Pyridoxal phosphate + H2O2 in the cytosol. 1.4.3.5 (Plastidal), encoded by metz:METMT2_0748.
- O2 + Pyridoxol -> H2O2 + Pyridoxal in the cytosol. Pyridoxine:oxygen oxidoreductase (deaminating) (EC 1.1.3.12, 1.4.3.5), encoded by metz:METMT2_0748.
- PM + H2O + O2 -> NH3 + H2O2 + Pyridoxal in the cytosol. Pyridoxamine:oxygen oxidoreductase (deaminating) (EC 1.4.3.5), encoded by metz:METMT2_0748.

Genes: cdc:CD196_1982, bcg:BCG9842_B3356, rhj:HZY79_12550, cdf:CD630_13530, metz:METMT2_0748

Subsystem: Vitamin B6 metabolism